One subsystem of Path2Models BMID000000140688, a genome-scale metabolic model of Thermococcus barophilus (strain DSM 11836 / MP): 7 reactions and 12 genes.
The model assigns no subsystems; reactions are grouped by the KEGG pathway of their KEGG reaction, so a group may be only a fragment of its pathway. Arrows are two-way because the pipeline did not curate directions.

1. GTP 8,9-lyase (cyclic pyranopterin monophosphate-forming), EC 4.1.99.18
   H2O + GTP ⇌ diphosphate(3-) + cyclic pyranopterin monophosphate hydrate  (intracellular)
   Genes: moaC or moaA

2. R09395
   cyclic pyranopterin monophosphate hydrate + 2 a sulfur acceptor ⇌ Molybdopterin  (intracellular)
   Genes: TERMP_RS03295 or TERMP_RS03935 or TERMP_RS08960 or TERMP_RS09015

3. 2-amino-4-hydroxy-6-hydroxymethyl-7,8-dihydropteridine-diphosphate:4-aminobenzoate 2-amino-4-hydroxydihydropteridine-6-methenyltransferase, EC 2.5.1.15
   2-Amino-4-hydroxy-6-hydroxymethyl-7,8-dihydropteridine diphosphate + 4-aminobenzoate ⇌ diphosphate(3-) + 7,8-dihydropteroate  (intracellular)
   Genes: folP or MetaCyc_GH3I_459_MONOMER or MetaCyc_GH3I_719_MONOMER

4. 2-amino-4-hydroxy-6-hydroxymethyl-7,8-dihydropteridine:4-aminobenzoate 2-amino-4-hydroxydihydropteridine-6-methenyltransferase, EC 2.5.1.15
   H2O + 7,8-dihydropteroate ⇌ 4-aminobenzoate + 2-amino-6-(hydroxymethyl)-7,8-dihydropteridin-4-ol  (intracellular)
   Genes: folP

5. 7-carboxy-7-carbaguanine:ammonia ligase (ADP-forming), EC 6.3.4.20
   H(+) + H2O + 7-cyano-7-deazaguanine + ADP + phosphate ⇌ NH4(+) + ATP + 7-carboxy-7-deazaguanine  (intracellular)
   Genes: queC

6. 2-amino-4-hydroxy-6-(erythro-1,2,3-trihydroxypropyl) dihydropteridine triphosphate lyase, EC 4.2.3.12
   H(+) + triphosphate(4-) + 6-pyruvoyl-5,6,7,8-tetrahydropterin ⇌ H(+) + 7,8-dihydroneopterin 3'-triphosphate(4-)  (intracellular)
   Genes: TERMP_RS03690 or TERMP_RS05045

7. 7,8-dihydroneopterin 3'-triphosphate acetaldehyde-lyase (6-carboxy-5,6,7,8-tetrahydropterin and triphosphate-forming), EC 4.1.2.50
   H(+) + H2O + 7,8-dihydroneopterin 3'-triphosphate(4-) ⇌ 2 H(+) + 6-carboxy-5,6,7,8-tetrahydropterin + triphosphate(4-) + acetaldehyde  (intracellular)
   Genes: TERMP_RS03690 or TERMP_RS05045

Subsystem: Folate biosynthesis